Purine metabolism in Lacticaseibacillus casei
Subsystem of Lactobacillus casei strain 867_LCAS (Tjmoutinho/Lactobacillus), a genome-scale metabolic model of Lacticaseibacillus casei. It holds 52 reactions and 38 genes.
The model file names no subsystems; reactions are grouped by the subsystem or pathway that their identifiers have in BiGG, VMH, KEGG or MetaCyc, so a group may be only a fragment of its pathway.

- H2O + ATP → ADP + Phosphate + H+ in the cytosol. ATP phosphohydrolase (protein-secreting) (EC 3.6.1.15, 3.6.1.3, 3.6.1.5), encoded by 1582__SBML_DOT#SBML_DOT__peg_._2333 or 1582__SBML_DOT#SBML_DOT__peg_._2609.
- H2O + Guanosine 3',5'-bis(diphosphate) → PPi + GDP in the cytosol. guanosine-3',5'-bis(diphosphate) 3'-diphosphohydrolase (EC 3.1.7.2), encoded by 1582__SBML_DOT#SBML_DOT__peg_._1562.
- ATP + AMP + H+ ⇌ 2 ADP in the cytosol. ATP:AMP phosphotransferase (EC 2.7.4.3), encoded by 1582__SBML_DOT#SBML_DOT__peg_._906.
- GTP + trdrd → H2O + dGTP + trdox in the cytosol. 2'-Deoxyguanosine 5'-triphosphate:oxydized-thioredoxin 2'-oxidoreductase (EC 1.17.4.2), encoded by 1582__SBML_DOT#SBML_DOT__peg_._2698.
- ATP + dGDP ⇌ ADP + dGTP in the cytosol. ATP:dGDP phosphotransferase (EC 2.7.4.6), encoded by 1582__SBML_DOT#SBML_DOT__peg_._2326.
- ATP + Deoxyguanosine ⇌ ADP + H+ + dGMP in the cytosol. ATP:deoxyguanosine 5'-phosphotransferase (EC 2.7.1.113), encoded by (1582__SBML_DOT#SBML_DOT__peg_._1348 and 1582__SBML_DOT#SBML_DOT__peg_._1348) or 1582__SBML_DOT#SBML_DOT__peg_._1348.
- ATP + H+ + dGMP ⇌ ADP + dGDP in the cytosol. ATP:(d)GMP phosphotransferase (EC 2.7.4.12, 2.7.4.8), encoded by 1582__SBML_DOT#SBML_DOT__peg_._134 or 1582__SBML_DOT#SBML_DOT__peg_._134.
- H2O + L-Glutamine + PRPP → PPi + L-Glutamate + H+ + 5-Phosphoribosylamine in the cytosol. 5-phosphoribosylamine:diphosphate phospho-alpha-D-ribosyltransferase (glutamate-amidating) (EC 2.4.2.14), encoded by 1582__SBML_DOT#SBML_DOT__peg_._1779.
- ATP + Glycine + 5-Phosphoribosylamine → ADP + Phosphate + H+ + GAR in the cytosol. 5-Phospho-D-ribosylamine:glycine ligase (ADP-forming) (EC 6.3.4.13), encoded by 1582__SBML_DOT#SBML_DOT__peg_._1774.
- 10-Formyltetrahydrofolate + GAR ⇌ H+ + Tetrahydrofolate + N-Formyl-GAR in the cytosol. 10-Formyltetrahydrofolate:5'-phosphoribosylglycinamide formyltransferase (EC 2.1.2.2), encoded by 1582__SBML_DOT#SBML_DOT__peg_._1777 or 1582__SBML_DOT#SBML_DOT__peg_._1777.
- 10-Formyltetrahydrofolate + AICAR ⇌ Tetrahydrofolate + FAICAR in the cytosol. 10-Formyltetrahydrofolate:5'-phosphoribosyl-5-amino-4-imidazolecarboxamide formyltransferase (EC 2.1.2.3), encoded by 1582__SBML_DOT#SBML_DOT__peg_._1776 and 1582__SBML_DOT#SBML_DOT__peg_._1776.
- H2O + IMP ⇌ FAICAR in the cytosol. IMP 1,2-hydrolase (decyclizing) (EC 2.1.2.3, 3.5.4.10), encoded by 1582__SBML_DOT#SBML_DOT__peg_._1776 and 1582__SBML_DOT#SBML_DOT__peg_._1776.
- H2O + ATP + L-Glutamine + N-Formyl-GAR → ADP + Phosphate + L-Glutamate + H+ + 5'-Phosphoribosylformylglycinamidine in the cytosol. 5'-Phosphoribosylformylglycinamide:L-glutamine amido-ligase (ADP-forming) (EC 6.3.5.3), encoded by 1582__SBML_DOT#SBML_DOT__peg_._1780 and 1582__SBML_DOT#SBML_DOT__peg_._1781 and 1582__SBML_DOT#SBML_DOT__peg_._1782.
- ATP + 5'-Phosphoribosylformylglycinamidine ⇌ ADP + Phosphate + H+ + AIR in the cytosol. 2-(Formamido)-N1-(5-phosphoribosyl)acetamidine cyclo-ligase (ADP-forming) (EC 6.3.3.1), encoded by 1582__SBML_DOT#SBML_DOT__peg_._1778 or 1582__SBML_DOT#SBML_DOT__peg_._1778.
- ATP + GDP ⇌ ADP + GTP in the cytosol. ATP:GDP phosphotransferase (EC 2.7.4.6), encoded by 1582__SBML_DOT#SBML_DOT__peg_._2326.
- Phosphate + Guanosine ⇌ Guanine + Ribose 1-phosphate in the cytosol. guanosine:phosphate alpha-D-ribosyltransferase (EC 2.4.2.1, 2.4.2.15), encoded by 1582__SBML_DOT#SBML_DOT__peg_._2029.
- PRPP + Guanine → PPi + H+ + GMP in the cytosol. GMP:diphosphate 5-phospho-alpha-D-ribosyltransferase (EC 2.4.2.22, 2.4.2.7, 2.4.2.8), encoded by 1582__SBML_DOT#SBML_DOT__peg_._1015.
- NADPH + 2 H+ + GMP → NADP + NH3 + IMP in the cytosol. inosine-5'-phosphate:NADP+ oxidoreductase (aminating) (EC 1.6.6.8, 1.7.1.7), encoded by 1582__SBML_DOT#SBML_DOT__peg_._2452.
- GTP + L-Aspartate + IMP → Phosphate + GDP + 2 H+ + Adenylosuccinate in the cytosol. IMP:L-aspartate ligase (GDP-forming) (EC 6.3.4.4), encoded by 1582__SBML_DOT#SBML_DOT__peg_._2704.
- Adenylosuccinate ⇌ AMP + Fumarate in the cytosol. N6-(1,2-dicarboxyethyl)AMP AMP-lyase (fumarate-forming) (EC 4.3.2.2), encoded by 1582__SBML_DOT#SBML_DOT__peg_._2172 or 1582__SBML_DOT#SBML_DOT__peg_._2172.
- SAICAR ⇌ H+ + Fumarate + AICAR in the cytosol. 1-(5'-Phosphoribosyl)-5-amino-4-(N-succinocarboxamide)-imidazole AMP-lyase (EC 4.3.2.2), encoded by 1582__SBML_DOT#SBML_DOT__peg_._2172 or 1582__SBML_DOT#SBML_DOT__peg_._2172.
- H2O + NAD + IMP ⇌ NADH + H+ + XMP in the cytosol. IMP:NAD+ oxidoreductase (EC 1.1.1.205), encoded by 1582__SBML_DOT#SBML_DOT__peg_._799.
- ATP + H+ + GMP ⇌ ADP + GDP in the cytosol. ATP:GMP phosphotransferase (EC 2.7.4.8), encoded by 1582__SBML_DOT#SBML_DOT__peg_._134 or 1582__SBML_DOT#SBML_DOT__peg_._134.
- Phosphate + Deoxyguanosine ⇌ Guanine + deoxyribose-1-phosphate in the cytosol. Deoxyguanosine:orthophosphate ribosyltransferase (EC 2.4.2.1, 2.4.2.4), encoded by 1582__SBML_DOT#SBML_DOT__peg_._2029.
- H2O + H+ + Guanine → NH3 + XAN in the cytosol. Guanine aminohydrolase (EC 3.5.4.3), encoded by 1582__SBML_DOT#SBML_DOT__peg_._2154 or 1582__SBML_DOT#SBML_DOT__peg_._2853.
- PRPP + XAN → PPi + H+ + XMP in the cytosol. XMP:pyrophosphate phosphoribosyltransferase (EC 2.4.2.22, 2.4.2.8), encoded by 1582__SBML_DOT#SBML_DOT__peg_._1015 or 1582__SBML_DOT#SBML_DOT__peg_._2175.
- Phosphate + Xanthosine ⇌ XAN + Ribose 1-phosphate in the cytosol. Xanthosine:orthophosphate ribosyltransferase (EC 2.4.2.-, 2.4.2.1), encoded by 1582__SBML_DOT#SBML_DOT__peg_._2029.
- Phosphate + Inosine ⇌ HYXN + Ribose 1-phosphate in the cytosol. inosine:phosphate alpha-D-ribosyltransferase (EC 2.4.2.1, 2.4.2.15), encoded by 1582__SBML_DOT#SBML_DOT__peg_._2029.
- PRPP + HYXN → PPi + H+ + IMP in the cytosol. IMP:diphosphate phospho-D-ribosyltransferase (EC 2.4.2.8), encoded by 1582__SBML_DOT#SBML_DOT__peg_._1015.
- Phosphate + Deoxyinosine ⇌ HYXN + deoxyribose-1-phosphate in the cytosol. Deoxyinosine:orthophosphate ribosyltransferase (EC 2.4.2.1, 2.4.2.4), encoded by 1582__SBML_DOT#SBML_DOT__peg_._2029.
- Phosphate + Deoxyadenosine ⇌ Adenine + deoxyribose-1-phosphate in the cytosol. Deoxyadenosine:orthophosphate ribosyltransferase (EC 2.4.2.1), encoded by 1582__SBML_DOT#SBML_DOT__peg_._2029.
- PRPP + Adenine → PPi + AMP + H+ in the cytosol. AMP:diphosphate phospho-D-ribosyltransferase (EC 2.4.2.7, 2.4.2.8), encoded by 1582__SBML_DOT#SBML_DOT__peg_._1545.
- Phosphate + Adenosine ⇌ Adenine + Ribose 1-phosphate in the cytosol. Adenosine:phosphate alpha-D-ribosyltransferase (EC 2.4.2.1), encoded by 1582__SBML_DOT#SBML_DOT__peg_._2029.
- Phosphate + Urate-3-ribonucleoside ⇌ Urate + Ribose 1-phosphate in the cytosol. urate-3-ribonucleoside:phosphate D-ribosyltransferase (EC 2.4.2.16), encoded by 1582__SBML_DOT#SBML_DOT__peg_._2852.
- ATP + L-Aspartate + 5'-Phosphoribosyl-4-carboxy-5-aminoimidazole → ADP + Phosphate + H+ + SAICAR in the cytosol. 1-(5-Phosphoribosyl)-5-amino-4-carboxyimidazole:L-aspartate ligase (ADP-forming) (EC 6.3.2.6), encoded by 1582__SBML_DOT#SBML_DOT__peg_._1783 or 1582__SBML_DOT#SBML_DOT__peg_._1778.
- ATP + IDP ⇌ ADP + ITP in the cytosol. ATP:IDP phosphotransferase (EC 2.7.4.6), encoded by 1582__SBML_DOT#SBML_DOT__peg_._2326.
- H2O + ADPribose → AMP + 2 H+ + ribose-5-phosphate in the cytosol. ADPribose ribophosphohydrolase (EC 3.6.1.-, 3.6.1.13, 3.6.1.21), encoded by 1582__SBML_DOT#SBML_DOT__peg_._426 or 1582__SBML_DOT#SBML_DOT__peg_._576.
- ATP + Deoxyadenosine ⇌ ADP + H+ + dAMP in the cytosol. ATP:deoxyadenosine 5'-phosphotransferase (EC 2.7.1.76), encoded by 1582__SBML_DOT#SBML_DOT__peg_._1348 and 1582__SBML_DOT#SBML_DOT__peg_._1348.
- ATP + H+ + dAMP ⇌ ADP + dADP in the cytosol. ATP:dAMP phosphotransferase (EC 2.7.4.11, 2.7.4.3), encoded by 1582__SBML_DOT#SBML_DOT__peg_._906.
- ATP + dADP ⇌ ADP + dATP in the cytosol. ATP:dADP phosphotransferase (EC 2.7.4.6), encoded by 1582__SBML_DOT#SBML_DOT__peg_._2326.
- ADP + trdrd → H2O + dADP + trdox in the cytosol. 2'-Deoxyadenosine 5'-diphosphate:oxidized-thioredoxin 2'-oxidoreductase (EC 1.17.4.1), encoded by 1582__SBML_DOT#SBML_DOT__peg_._1702 and 1582__SBML_DOT#SBML_DOT__peg_._601 and 1582__SBML_DOT#SBML_DOT__peg_._602.
- ATP + GTP ⇌ AMP + 2 H+ + Guanosine 5'-triphosphate,3'-diphosphate in the cytosol. ATP:GTP 3'-diphosphotransferase (EC 2.7.6.5), encoded by 1582__SBML_DOT#SBML_DOT__peg_._1562 or 1582__SBML_DOT#SBML_DOT__peg_._2462.
- ATP → PPi + H+ + cAMP in the cytosol. ATP diphosphate-lyase (cyclizing; 3',5'-cyclic-AMP-forming) (EC 4.6.1.1), encoded by 1582__SBML_DOT#SBML_DOT__peg_._2463 or 1582__SBML_DOT#SBML_DOT__peg_._2463.
- H2O + 2',3'-Cyclic AMP → H+ + 3'-AMP in the cytosol. 2',3'-Cyclic AMP 3'-nucleotidohydrolase (EC 3.1.4.16), encoded by 1582__SBML_DOT#SBML_DOT__peg_._495.
- H2O + 2',3'-Cyclic GMP → H+ + Gp in the cytosol. 2',3'-Cyclic GMP 3'-nucleotidohydrolase (EC 3.1.4.16), encoded by 1582__SBML_DOT#SBML_DOT__peg_._495.
- ATP + Adenosine ⇌ ADP + AMP + H+ in the cytosol. ATP:adenosine 5'-phosphotransferase (EC 2.7.1.20, 2.7.1.74), encoded by 1582__SBML_DOT#SBML_DOT__peg_._2075.
- GDP + trdrd → H2O + dGDP + trdox in the cytosol. 2'-Deoxyguanosine 5'-diphosphate:oxidized-thioredoxin 2'-oxidoreductase (EC 1.17.4.1), encoded by 1582__SBML_DOT#SBML_DOT__peg_._1702 and 1582__SBML_DOT#SBML_DOT__peg_._601 and 1582__SBML_DOT#SBML_DOT__peg_._602.
- H2O + 5-Hydroxyisourate → H+ + 5-Hydroxy-2-oxo-4-ureido-2,5-dihydro-1H-imidazole-5-carboxylate in the cytosol. 5-Hydroxyisourate amidohydrolase (EC 3.5.2.17), encoded by 1582__SBML_DOT#SBML_DOT__peg_._587.
- 5-Hydroxy-2-oxo-4-ureido-2,5-dihydro-1H-imidazole-5-carboxylate → CO2 + (R)-Allantoin in the cytosol. rxn04457, no gene assigned.
- H2O + H+ + Deoxyadenosine → NH3 + Deoxyinosine in the cytosol. Deoxyadenosine aminohydrolase (EC 3.5.4.4), encoded by 1582__SBML_DOT#SBML_DOT__peg_._2853.
- H2O + H+ + Adenosine → NH3 + Inosine in the cytosol. Adenosine aminohydrolase (EC 3.5.4.4), encoded by 1582__SBML_DOT#SBML_DOT__peg_._2853.
- ATP + trdrd → H2O + dATP + trdox in the cytosol. 2'-Deoxyadenosine 5'-triphosphate:oxydized-thioredoxin 2'-oxidoreductase (EC 1.17.4.2), encoded by 1582__SBML_DOT#SBML_DOT__peg_._2698.